Transport [c, e] in Saccharomyces cerevisiae S288C
Subsystem of Model Exported from COBRA Toolbox (hongzhonglu/yeast_GEM_multi_omics_analysis), a genome-scale metabolic model of Saccharomyces cerevisiae S288C. It holds 183 reactions and 79 genes.

1. ATPase, cytosolic
   ATP + H2O → ADP + H+ + phosphate  (cytoplasm)
   Genes: (PMP1 [YCR024C-A] and PMP2 [YEL017C-A] and PMA1 [YGL008C]) or (PMP1 [YCR024C-A] and PMP2 [YEL017C-A] and PMA2 [YPL036W]) or YND1 [YER005W]

2. (R,R)-butanediol transport
   (R,R)-2,3-butanediol (s_0035) ⇌ (R,R)-2,3-butanediol (s_0036)  (cytoplasm)

3. 2-methylbutyl transport
   2-methylbutyl acetate (s_0172) → 2-methylbutyl acetate (s_0173)  (cytoplasm)

4. 5-formyltetrahydrofolic acid transport
   5-formyltetrahydrofolic acid (s_0320) ⇌ 5-formyltetrahydrofolic acid (s_0319)  (cytoplasm)

5. acetate transport
   acetate (s_0362) ⇌ acetate (s_0364)  (cytoplasm)
   Genes: ADY2 [YCR010C]

6. acetic ester transport
   ethyl acetate (s_0685) → ethyl acetate (s_0686)  (cytoplasm)

7. ammonia transport
   ammonium (s_0420) ⇌ ammonium (s_0419)  (cytoplasm)
   Genes: ATO3 [YDR384C] or MEP1 [YGR121C] or MEP2 [YNL142W] or MEP3 [YPR138C]

8. D-fructose transport
   D-fructose (s_0554) → D-fructose (s_0553)  (cytoplasm)
   Genes: HXT15 [YDL245C] or HXT7 [YDR342C] or HXT6 [YDR343C] or HXT3 [YDR345C] or HXT13 [YEL069C] or HXT10 [YFL011W] or HXT4 [YHR092C] or HXT1 [YHR094C] or HXT5 [YHR096C] or HXT8 [YJL214W] or HXT9 [YJL219W] or HXT16 [YJR158W] or HXT2 [YMR011W] or HXT17 [YNR072W] or HXT11 [YOL156W]
   Note: equation curated (Issue #332)

9. D-mannose transport
   D-mannose (s_0572) + H+ (s_0796) → D-mannose (s_0571) + H+ (s_0794)  (cytoplasm)
   Genes: HXT15 [YDL245C] or HXT7 [YDR342C] or HXT1 [YHR094C] or HXT6 [YDR343C] or HXT3 [YDR345C] or HXT13 [YEL069C] or HXT10 [YFL011W] or HXT5 [YHR096C] or HXT8 [YJL214W] or HXT9 [YJL219W] or HXT16 [YJR158W] or HXT17 [YNR072W] or HXT11 [YOL156W]

10. folic acid transport
   folate (s_0720) ⇌ folate (s_0719)  (cytoplasm)

11. glucose transport
   D-glucose (s_0565) → D-glucose (s_0563)  (cytoplasm)
   Genes: HXT15 [YDL245C] or MPH2 [YDL247W] or HXT7 [YDR342C] or HXT6 [YDR343C] or HXT3 [YDR345C] or STL1 [YDR536W] or HXT13 [YEL069C] or HXT10 [YFL011W] or HXT4 [YHR092C] or HXT1 [YHR094C] or HXT5 [YHR096C] or HXT8 [YJL214W] or HXT9 [YJL219W] or HXT16 [YJR158W] or MPH3 [YJR160C] or GAL2 [YLR081W] or HXT2 [YMR011W] or HXT17 [YNR072W] or HXT11 [YOL156W] or CIN10 [YDR387C]

12. glycerol transport
   glycerol (s_0766) + H+ (s_0796) → glycerol (s_0765) + H+ (s_0794)  (cytoplasm)
   Genes: STL1 [YDR536W] or GUP1 [YGL084C] or GUP2 [YPL189W]

13. inositol transport
   H+ (s_0796) + myo-inositol (s_1154) → H+ (s_0794) + myo-inositol (s_1153)  (cytoplasm)
   Genes: ITR1 [YDR497C] or ITR2 [YOL103W]

14. iron (II) transport
   iron(2+) (s_0925) → iron(2+) (s_0924)  (cytoplasm)
   Genes: FET4 [YMR319C] or FET3 [YMR058W]

15. isoamyl acetate transport
   isoamyl acetate (s_0927) → isoamyl acetate (s_0928)  (cytoplasm)

16. isobutyl acetate transport
   isobutyl acetate (s_0935) → isobutyl acetate (s_0936)  (cytoplasm)

17. L-asparagine transport
   H+ (s_0796) + L-asparagine (s_0970) ⇌ H+ (s_0794) + L-asparagine (s_0969)  (cytoplasm)
   Genes: AGP1 [YCL025C] or GNP1 [YDR508C] or GAP1 [YKR039W] or DIP5 [YPL265W]

18. L-carnitine transport
   (R)-carnitine (s_0022) ⇌ (R)-carnitine (s_0021)  (cytoplasm)
   Genes: AGP2 [YBR132C]

19. L-cystine transport
   H+ (s_0796) + L-cysteine (s_0982) ⇌ H+ (s_0794) + L-cysteine (s_0981)  (cytoplasm)
   Genes: BAP2 [YBR068C] or TAT1 [YBR069C] or AGP1 [YCL025C] or BAP3 [YDR046C] or GNP1 [YDR508C] or GAP1 [YKR039W] or TAT2 [YOL020W]

20. L-glutamine transport
   H+ (s_0796) + L-glutamine (s_1000) ⇌ H+ (s_0794) + L-glutamine (s_0999)  (cytoplasm)
   Genes: AGP1 [YCL025C] or GNP1 [YDR508C] or GAP1 [YKR039W] or DIP5 [YPL265W]

21. L-histidine transport
   H+ (s_0796) + L-histidine (s_1007) ⇌ H+ (s_0794) + L-histidine (s_1006)  (cytoplasm)
   Genes: TAT1 [YBR069C] or HIP1 [YGR191W] or GAP1 [YKR039W]

22. L-isoleucine transport
   H+ (s_0796) + L-isoleucine (s_1017) ⇌ H+ (s_0794) + L-isoleucine (s_1016)  (cytoplasm)
   Genes: BAP2 [YBR068C] or TAT1 [YBR069C] or AGP1 [YCL025C] or BAP3 [YDR046C] or GAP1 [YKR039W]

23. L-leucine transport
   H+ (s_0796) + L-leucine (s_1022) ⇌ H+ (s_0794) + L-leucine (s_1021)  (cytoplasm)
   Genes: BAP2 [YBR068C] or TAT1 [YBR069C] or AGP1 [YCL025C] or BAP3 [YDR046C] or GNP1 [YDR508C] or GAP1 [YKR039W]

24. L-methionine transport
   H+ (s_0796) + L-methionine (s_1030) ⇌ H+ (s_0794) + L-methionine (s_1029)  (cytoplasm)
   Genes: BAP2 [YBR068C] or AGP1 [YCL025C] or BAP3 [YDR046C] or GNP1 [YDR508C] or MUP1 [YGR055W] or MUP3 [YHL036W] or GAP1 [YKR039W]

25. L-phenylalanine transport
   H+ (s_0796) + L-phenylalanine (s_1033) ⇌ H+ (s_0794) + L-phenylalanine (s_1032)  (cytoplasm)
   Genes: BAP2 [YBR068C] or AGP1 [YCL025C] or BAP3 [YDR046C] or GAP1 [YKR039W] or TAT2 [YOL020W]

26. L-serine transport
   H+ (s_0796) + L-serine (s_1041) ⇌ H+ (s_0794) + L-serine (s_1039)  (cytoplasm)
   Genes: AGP1 [YCL025C] or GNP1 [YDR508C] or AGP3 [YFL055W] or GAP1 [YKR039W] or DIP5 [YPL265W] or TMS1 [YDR105C]

27. L-threonine transport
   H+ (s_0796) + L-threonine (s_1046) ⇌ H+ (s_0794) + L-threonine (s_1045)  (cytoplasm)
   Genes: AGP1 [YCL025C] or GNP1 [YDR508C] or GAP1 [YKR039W]

28. L-tryptophan transport
   H+ (s_0796) + L-tryptophan (s_1049) ⇌ H+ (s_0794) + L-tryptophan (s_1048)  (cytoplasm)
   Genes: BAP2 [YBR068C] or TAT1 [YBR069C] or BAP3 [YDR046C] or GAP1 [YKR039W] or TAT2 [YOL020W]

29. L-tyrosine transport
   H+ (s_0796) + L-tyrosine (s_1052) ⇌ H+ (s_0794) + L-tyrosine (s_1051)  (cytoplasm)
   Genes: BAP2 [YBR068C] or TAT1 [YBR069C] or AGP1 [YCL025C] or BAP3 [YDR046C] or GAP1 [YKR039W] or TAT2 [YOL020W]

30. L-valine transport
   H+ (s_0796) + L-valine (s_1057) ⇌ H+ (s_0794) + L-valine (s_1056)  (cytoplasm)
   Genes: BAP2 [YBR068C] or TAT1 [YBR069C] or AGP1 [YCL025C] or BAP3 [YDR046C] or GAP1 [YKR039W]

31. nicotinate transport
   nicotinate (s_1220) ⇌ nicotinate (s_1219)  (cytoplasm)
   Genes: TNA1 [YGR260W]

32. phenethyl acetate transport
   phenethyl acetate (s_1316) → phenethyl acetate (s_1317)  (cytoplasm)

33. phosphate transport
   H+ (s_0796) + phosphate (s_1324) ⇌ H+ (s_0794) + phosphate (s_1322)  (cytoplasm)
   Genes: PHO89 [YBR296C] or PHO87 [YCR037C] or PHO90 [YJL198W] or PHO84 [YML123C] or PHO91 [YNR013C]

34. potassium transport
   H+ (s_0796) + potassium (s_1374) ⇌ H+ (s_0794) + potassium (s_1373)  (cytoplasm)
   Genes: NHX1 [YDR456W] or TRK1 [YJL129C]

35. putrescine transport
   H+ (s_0794) + putrescine (s_1390) ⇌ H+ (s_0796) + putrescine (s_1389)  (cytoplasm)
   Genes: TPO1 [YLL028W] or TPO4 [YOR273C]

36. sodium proton antiporter
   H+ (s_0796) + sodium (s_1437) ⇌ H+ (s_0794) + sodium (s_1438)  (cytoplasm)
   Genes: NHX1 [YDR456W] or NHA1 [YLR138W]

37. spermidine transport
   H+ (s_0794) + spermidine (s_1440) ⇌ H+ (s_0796) + spermidine (s_1439)  (cytoplasm)
   Genes: AGP2 [YBR132C] or DUR3 [YHL016C] or GAP1 [YKR039W] or TPO1 [YLL028W] or TPO4 [YOR273C] or SAM3 [YPL274W]

38. spermine transport
   H+ (s_0794) + spermine (s_1443) ⇌ H+ (s_0796) + spermine (s_1442)  (cytoplasm)
   Genes: TPO2 [YGR138C] or TPO1 [YLL028W] or TPO4 [YOR273C] or TPO3 [YPR156C]

39. sulfate uniport
   sulphate (s_1468) → sulphate (s_1467)  (cytoplasm)
   Genes: SUL1 [YBR294W] or SUL2 [YLR092W]

40. sulfite transport
   sulphite (s_1469) → sulphite (s_1470)  (cytoplasm)
   Genes: SSU1 [YPL092W]

41. taurine transport
   taurine (s_1471) ⇌ taurine (s_1472)  (cytoplasm)

42. water diffusion
   H2O (s_0805) ⇌ H2O (s_0803)  (cytoplasm)
   Genes: AQY2 [YLL052C] or AQY1 [YPR192W]

43. 2-isopropylmalate transport
   2-isopropylmalate (s_0162) ⇌ 2-isopropylmalate (s_0163)  (cytoplasm)

44. 2-methyl-1-butanol transport
   2-methylbutanol (s_0169) ⇌ 2-methylbutanol (s_0170)  (cytoplasm)

45. 2-methylbutanal transport
   2-methylbutanal (s_0166) ⇌ 2-methylbutanal (s_0167)  (cytoplasm)

46. 2-methylpropanal transport
   isobutyraldehyde (s_0937) ⇌ isobutyraldehyde (s_0938)  (cytoplasm)

47. 2-phenylethanol transport
   2-phenylethanol (s_0186) ⇌ 2-phenylethanol (s_0185)  (cytoplasm)

48. 3-methyl-oxopentanoate trasport
   (S)-3-methyl-2-oxopentanoate (s_0058) ⇌ (S)-3-methyl-2-oxopentanoate (s_0056)  (cytoplasm)

49. 3-methylbutanal transport
   3-methylbutanal (s_0234) ⇌ 3-methylbutanal (s_0235)  (cytoplasm)
   Note: MetaNetX ID curated (PR #220)

50. 4-aminobenzoate transport
   4-aminobenzoate (s_0271) ⇌ 4-aminobenzoate (s_0272)  (cytoplasm)

51. 7,8-diaminononanoate transport
   7,8-diaminononanoate (s_0342) ⇌ 7,8-diaminononanoate (s_0341)  (cytoplasm)

52. acetaldehyde transport
   acetaldehyde (s_0360) ⇌ acetaldehyde (s_0359)  (cytoplasm)

53. citrate transport
   citrate (s_0523) ⇌ citrate (s_0522)  (cytoplasm)

54. CO2 transport
   CO2 (s_0456) ⇌ CO2 (s_0458)  (cytoplasm)

55. D-glucosamine 6-phosphate uniport
   alpha-D-glucosamine 6-phosphate (s_0413) ⇌ alpha-D-glucosamine 6-phosphate (s_0412)  (cytoplasm)

56. deoxyadenosine transport
   2'-deoxyadenosine (s_0133) → 2'-deoxyadenosine (s_0132)  (cytoplasm)

57. deoxycytidine transport
   deoxycytidine (s_0611) → deoxycytidine (s_0610)  (cytoplasm)

58. deoxyguanosine transport
   2'-deoxyguanosine (s_0135) → 2'-deoxyguanosine (s_0134)  (cytoplasm)

59. deoxyinosine transport
   2'-deoxyinosine (s_0137) → 2'-deoxyinosine (s_0136)  (cytoplasm)

60. dTTP uniport
   dTTP (s_0651) ⇌ dTTP (s_0650)  (cytoplasm)

61. ethanol transport
   ethanol (s_0680) ⇌ ethanol (s_0681)  (cytoplasm)

62. myristate (n-C14:0) transport
   myristate (s_1163) ⇌ myristate (s_1161)  (cytoplasm)

63. formate transport
   fumarate (s_0726) ⇌ fumarate (s_0725)  (cytoplasm)

64. glycoaldehyde transport
   glycolaldehyde (s_0776) ⇌ glycolaldehyde (s_0775)  (cytoplasm)

65. guanosine transport
   guanosine (s_0791) → guanosine (s_0790)  (cytoplasm)

66. H+ diffusion
   H+ (s_0796) → H+ (s_0794)  (cytoplasm)

67. hypoxanthine transport
   hypoxanthine (s_0844) ⇌ hypoxanthine (s_0843)  (cytoplasm)

68. indole-3-acetaldehyde transport
   indol-3-ylacetaldehyde (s_0850) ⇌ indol-3-ylacetaldehyde (s_0851)  (cytoplasm)

69. inosine transport
   inosine (s_0857) → inosine (s_0856)  (cytoplasm)

70. isoamyl alcohol transport
   isoamylol (s_0929) ⇌ isoamylol (s_0930)  (cytoplasm)

71. isobutyl alcohol transport
   isobutanol (s_0932) ⇌ isobutanol (s_0933)  (cytoplasm)

72. L-arabinitol transport
   L-arabinitol (s_0962) ⇌ L-arabinitol (s_0961)  (cytoplasm)

73. L-homoserine transport
   L-homoserine (s_1015) ⇌ L-homoserine (s_1014)  (cytoplasm)

74. L-malate transport
   (S)-malate (s_0067) ⇌ (S)-malate (s_0066)  (cytoplasm)

75. alpha-ketoglutarate/malate transporter
   (S)-malate (s_0067) + 2-oxoglutarate (s_0180) ⇌ (S)-malate (s_0066) + 2-oxoglutarate (s_0181)  (cytoplasm)

76. 2-oxoglutarate transport
   2-oxoglutarate (s_0181) ⇌ 2-oxoglutarate (s_0180)  (cytoplasm)

77. L-sorbose transport
   L-sorbose (s_1044) ⇌ L-sorbose (s_1043)  (cytoplasm)
   Genes: HXT15 [YDL245C] or HXT7 [YDR342C] or HXT6 [YDR343C] or HXT3 [YDR345C] or HXT13 [YEL069C] or HXT10 [YFL011W] or HXT4 [YHR092C] or HXT5 [YHR096C] or HXT8 [YJL214W] or HXT9 [YJL219W] or HXT16 [YJR158W] or HXT17 [YNR072W] or HXT11 [YOL156W]

78. NMN transport
   NMN (s_1225) → NMN (s_1224)  (cytoplasm)

79. O2 transport
   oxygen (s_1277) ⇌ oxygen (s_1275)  (cytoplasm)

80. oxaloacetate transport
   oxaloacetate (s_1271) ⇌ oxaloacetate (s_1272)  (cytoplasm)

81. PAP uniport
   adenosine 3',5'-bismonophosphate (s_0391) ⇌ adenosine 3',5'-bismonophosphate (s_0390)  (cytoplasm)

82. phenylacetaldehyde transport
   phenylacetaldehyde (s_1318) ⇌ phenylacetaldehyde (s_1319)  (cytoplasm)

83. succinate transport
   succinate (s_1459) ⇌ succinate (s_1458)  (cytoplasm)

84. thymidine transport
   thymidine (s_1494) ⇌ thymidine (s_1493)  (cytoplasm)

85. tryptophol transport
   tryptophol (s_1529) ⇌ tryptophol (s_1530)  (cytoplasm)

86. xanthine transport
   9H-xanthine (s_0358) ⇌ 9H-xanthine (s_0357)  (cytoplasm)

87. xanthosine transport
   xanthosine (s_1564) → xanthosine (s_1563)  (cytoplasm)

88. 14-demethyllanosterol transport
   14-demethyllanosterol (s_2766) ⇌ 14-demethyllanosterol (s_0122)  (cytoplasm)

89. ergosta-5,7,22,24(28)-tetraen-3beta-ol transport
   ergosta-5,7,22,24(28)-tetraen-3beta-ol (s_2768) ⇌ ergosta-5,7,22,24(28)-tetraen-3beta-ol (s_0662)  (cytoplasm)

90. octanoate (n-C8:0) transport
   octanoate (s_1250) ⇌ octanoate (s_1248)  (cytoplasm)

91. decanoate (n-C10:0) transport
   decanoate (s_0597) ⇌ decanoate (s_0595)  (cytoplasm)

92. Sodium transport ATPase 5 (EC 3.6.3.7)
   ATP + H2O + sodium → ADP + H+ + phosphate + sodium  (cytoplasm)
   Genes: ENA5 [YDR038C] or ENA2 [YDR039C] or ENA1 [YDR040C]
   Note: added after new annotation (PR #142)

93. Protein PNS1 (pH nine-sensitive protein 1)
   choline (s_0512) ⇌ choline (s_0513)  (cytoplasm)
   Genes: PNS1 [YOR161C]
   Note: added after new annotation (PR #142)

94. glycerol 2-phosphate(2-) transport
   glycerol 2-phosphate(2-) (s_4063) ⇌ glycerol 2-phosphate(2-) (s_4062)  (cytoplasm)

95. L-Threonine phosphate transport in via proton symport
   H+ (s_0796) + O-phospho-L-threonine (s_4065) ⇌ H+ (s_0794) + O-phospho-L-threonine (s_4064)  (cytoplasm)

96. Guanosine transport via proton symport
   H+ (s_0796) + guanosine 2'-monophosphate (s_4067) ⇌ H+ (s_0794) + guanosine 2'-monophosphate (s_4066)  (cytoplasm)
   Note: added after the Biolog update (PR #149); guanosine 2'-monophosphate_P Source

97. Guanosine transport via proton symport(for 3'-GMP)
   H+ (s_0796) + 3'-GMP (s_4069) ⇌ H+ (s_0794) + 3'-GMP (s_4068)  (cytoplasm)
   Note: added after the Biolog update (PR #149); 3'-GMP_P Source

98. 2-Phosphoglycolate transport in/out via proton symport
   H+ (s_0796) + 2-phosphoglycolate (s_4070) ⇌ H+ (s_0794) + 2-phosphoglycolate (s_4071)  (cytoplasm)

99. cysteamine S-phosphate transport via proton symport
   cysteamine S-phosphate (s_4075) ⇌ cysteamine S-phosphate (s_4072)  (cytoplasm)
   Note: added after the Biolog update (PR #149); cysteamine S-phosphate_P Source

100. 2-aminobutyrate transport
   H+ (s_0796) + 2-aminobutanoate (s_4080) ⇌ H+ (s_0794) + 2-aminobutanoate (s_4079)  (cytoplasm)
   Note: added after the Biolog update (PR #149); 2-aminobutanoate_N Source

101. Uridine 2'-phosphate transport in via proton symport
   H+ (s_0796) + uridine 2'-phosphate (s_4082) ⇌ H+ (s_0794) + uridine 2'-phosphate (s_4081)  (cytoplasm)

102. 3'-UMP transport in via proton symport
   H+ (s_0796) + 3'-UMP (s_4084) ⇌ H+ (s_0794) + 3'-UMP (s_4083)  (cytoplasm)

103. N-phosphocreatine transport
   H+ (s_0796) + N-phosphocreatine (s_4090) ⇌ H+ (s_0794) + N-phosphocreatine (s_4088)  (cytoplasm)
   Note: added after the Biolog update (PR #149); N-phosphocreatine_P Source

104. creatinine transport
   H+ (s_0796) + creatinine (s_4091) ⇌ H+ (s_0794) + creatinine (s_4089)  (cytoplasm)
   Note: added after the Biolog update (PR #149); N-phosphocreatine_P Source

105. L-arginine phosphate transport in/out via proton symport
   H+ (s_0796) + N(omega)-phospho-L-arginine (s_4093) ⇌ H+ (s_0794) + N(omega)-phospho-L-arginine (s_4092)  (cytoplasm)

106. Tripolyphosphate transport in via proton symport
   H+ (s_0796) + triphosphate (s_4099) ⇌ H+ (s_0794) + triphosphate (s_4098)  (cytoplasm)

107. Cytidine- 2'- Monophosphate transport in via proton symport
   H+ (s_0796) + cytidine 2'-phosphate (s_4101) ⇌ H+ (s_0794) + cytidine 2'-phosphate (s_4100)  (cytoplasm)

108. 2',3'-Cyclic UMP transport in via proton symport
   H+ (s_0796) + 2',3'-cyclic UMP (s_4103) ⇌ H+ (s_0794) + 2',3'-cyclic UMP (s_4102)  (cytoplasm)

109. 3-Sulfino-L-alanine transport via proton antiport
   H+ (s_0796) + 3-sulfino-L-alanine (s_4105) ⇌ H+ (s_0794) + 3-sulfino-L-alanine (s_4104)  (cytoplasm)

110. 3AMP transport via diffusion (extracellular to periplasm)
   3'-AMP (s_4107) ⇌ 3'-AMP (s_4106)  (cytoplasm)

111. Palatinose transport in via proton symport
   H+ (s_0796) + 6-O-alpha-D-glucopyranosyl-D-fructofuranose (s_4109) ⇌ H+ (s_0794) + 6-O-alpha-D-glucopyranosyl-D-fructofuranose (s_4108)  (cytoplasm)

112. Acetylcysteine transport via proton symport
   H+ (s_0796) + N-acetyl-L-cysteine (s_4111) ⇌ H+ (s_0794) + N-acetyl-L-cysteine (s_4110)  (cytoplasm)

113. etrathionate transport via diffusion
   tetrathionate (s_4114) ⇌ tetrathionate (s_4112)  (cytoplasm)

114. 5-Dehydro-D-gluconate transport via proton symport
   H+ (s_0796) + 5-dehydro-D-gluconate (s_4118) ⇌ H+ (s_0794) + 5-dehydro-D-gluconate (s_4117)  (cytoplasm)

115. 2',3'-Cyclic CMP transport in via proton symport
   H+ (s_0796) + 2',3'-cyclic CMP (s_4127) ⇌ H+ (s_0794) + 2',3'-cyclic CMP (s_4126)  (cytoplasm)

116. Methanol diffusion
   methanol (s_4123) → methanol (s_4124)  (cytoplasm)

117. alpha-Methyl-D-glucoside transport via proton symport
   H+ (s_0796) + methyl alpha-D-glucopyranoside (s_4125) ⇌ H+ (s_0794) + methyl alpha-D-glucopyranoside (s_4122)  (cytoplasm)

118. D-tagatose uptake via diffusion
   D-tagatose (s_4130) ⇌ D-tagatose (s_4128)  (cytoplasm)
   Genes: HXT15 [YDL245C] or HXT7 [YDR342C] or HXT6 [YDR343C] or HXT3 [YDR345C] or HXT13 [YEL069C] or HXT10 [YFL011W] or HXT4 [YHR092C] or HXT1 [YHR094C] or HXT5 [YHR096C] or HXT8 [YJL214W] or HXT9 [YJL219W] or HXT16 [YJR158W] or HXT2 [YMR011W] or HXT17 [YNR072W] or HXT11 [YOL156W]
   Note: added after the Biolog update (PR #149); D-tagatose_C Source

119. glycerol 1-phosphate transport
   glycerol 1-phosphate (s_4049) ⇌ glycerol 1-phosphate (s_4048)  (cytoplasm)
   Note: added after the Biolog update (PR #149); glycerol 1-phosphate_P Source

120. D-O-Phosphoserine transport in/out via proton symport
   H+ (s_0796) + O-phosphonatooxy-D-serine(2-) (s_4078) ⇌ H+ (s_0794) + O-phosphonatooxy-D-serine(2-) (s_4077)  (cytoplasm)

121. L-Cysteate transport via proton symport
   H+ (s_0796) + L-cysteate (s_4139) ⇌ H+ (s_0794) + L-cysteate (s_4138)  (cytoplasm)

122. 2-Hydroxyethanesulfonate transport via proton symport
   H+ (s_0796) + 2-hydroxyethane-1-sulfonate (s_4116) ⇌ H+ (s_0794) + 2-hydroxyethane-1-sulfonate (s_4115)  (cytoplasm)

123. 3-Oxalomalate transport via proton symport
   H+ (s_0796) + 3-oxalomalate(3-) (s_4137) ⇌ H+ (s_0794) + 3-oxalomalate(3-) (s_4136)  (cytoplasm)

124. N-Acetylmethionine transport via proton symport
   H+ (s_0796) + N(alpha)-acetyl-L-methionine (s_4135) ⇌ H+ (s_0794) + N(alpha)-acetyl-L-methionine (s_4134)  (cytoplasm)

125. Phosphotyrosine transport via proton symport
   H+ (s_0796) + O(4)-phospho-L-tyrosine (s_4097) ⇌ H+ (s_0794) + O(4)-phospho-L-tyrosine (s_4096)  (cytoplasm)

126. thymidine 3-monophosphate transport
   thymidine 3'-monophosphate (s_4045) ⇌ thymidine 3'-monophosphate (s_4044)  (cytoplasm)
   Note: added after the Biolog update (PR #149); thymidine 3'-monophosphate_P Source

127. thymidine 5-monophosphate transport
   thymidine 5'-monophosphate (s_4047) ⇌ thymidine 5'-monophosphate (s_4046)  (cytoplasm)
   Note: added after the Biolog update (PR #149); thymidine 5'-monophosphate_P Source

128. 23cGMP transport via diffusion (extracellular to periplasm)
   2',3'-cyclic GMP (s_4095) ⇌ 2',3'-cyclic GMP (s_4094)  (cytoplasm)

129. D-Glycerate 2-phosphate transport in/out via proton symport
   H+ (s_0796) + 2-phospho-D-glyceric acid (s_4141) ⇌ 2-phospho-D-glyceric acid (s_0188) + H+ (s_0794)  (cytoplasm)

130. 3-Phospho-D-glycerate transport in/out via proton symport
   H+ (s_0796) + 3-phosphonato-D-glycerate(3-) (s_4142) ⇌ 3-phosphonato-D-glycerate(3-) (s_0260) + H+ (s_0794)  (cytoplasm)

131. D-glucose 1-phosphate transport via diffusion
   D-glucose 1-phosphate (s_4145) ⇌ D-glucose 1-phosphate (s_0567)  (cytoplasm)

132. carbamoyl phosphate nuclear transport via diffusion
   carbamoyl phosphate (s_4146) ⇌ carbamoyl phosphate (s_0455)  (cytoplasm)

133. O-Phospho-L-serine transport in via proton symport
   H+ (s_0796) + 3-phospho-serine (s_4147) ⇌ 3-phospho-serine (s_0259) + H+ (s_0794)  (cytoplasm)

134. GMP transport via proton symport
   H+ (s_0796) + GMP (s_4148) ⇌ GMP (s_0782) + H+ (s_0794)  (cytoplasm)

135. myo-inositol phosphate transport via diffusion (extracellular to periplasm)
   myo-inositol hexakisphosphate (s_4149) ⇌ myo-inositol hexakisphosphate (s_1158)  (cytoplasm)

136. D-glucose 6-phosphate transport
   D-glucose 6-phosphate (s_4150) ⇌ D-glucose 6-phosphate (s_0568)  (cytoplasm)

137. UMP transport
   UMP (s_4151) ⇌ UMP (s_1545)  (cytoplasm)

138. Phosphoenolpyruvate transport in via proton symport
   H+ (s_0796) + phosphoenolpyruvate (s_4152) ⇌ H+ (s_0794) + phosphoenolpyruvate (s_1360)  (cytoplasm)

139. Mannose 6-phosphate transport via diffusion (extracellular to periplasm)
   D-mannose 6-phosphate (s_4153) ⇌ D-mannose 6-phosphate (s_0574)  (cytoplasm)

140. 6-Phospho-D-gluconate transport in/out via proton symport
   H+ (s_0796) + 6-phospho-D-gluconate (s_4155) ⇌ 6-phospho-D-gluconate (s_0340) + H+ (s_0794)  (cytoplasm)

141. MAN1P transport in/out via proton symport
   H+ (s_0796) + D-mannose 1-phosphate (s_4156) ⇌ D-mannose 1-phosphate (s_0573) + H+ (s_0794)  (cytoplasm)

142. Pyrophosphate transport in via proton symport
   2 H+ (s_0796) + diphosphate (s_4157) ⇌ diphosphate (s_0633) + 2 H+ (s_0794)  (cytoplasm)

143. Choline phosphate intracellular transport
   choline phosphate (s_4158) ⇌ choline phosphate (s_0514)  (cytoplasm)
   Note: added after the Biolog update (PR #149); choline phosphate_P Source

144. thiosulfate transport
   thiosulfate (s_4159) ⇌ thiosulfate (s_4113)  (cytoplasm)

145. AMP transport in/out via proton symport
   H+ (s_0796) + AMP (s_4160) ⇌ AMP (s_0423) + H+ (s_0794)  (cytoplasm)

146. 23cAMP transport via diffusion (extracellular to periplasm)
   2',3'-cyclic AMP (s_4161) ⇌ 2',3'-cyclic AMP (s_0131)  (cytoplasm)

147. Adenosine- 2'-Monophosphate transport in via proton symport
   H+ (s_0796) + adenosine 2'-phosphate (s_4162) ⇌ adenosine 2'-phosphate (s_0389) + H+ (s_0794)  (cytoplasm)

148. CMP transport in/out via proton symport
   H+ (s_0796) + CMP (s_4163) ⇌ CMP (s_0526) + H+ (s_0794)  (cytoplasm)

149. D-glucosamine transport via diffusion (extracellular to periplasm)
   D-Glucosamine (s_4164) ⇌ D-Glucosamine (s_3953)  (cytoplasm)

150. Dihydroxyacetone transport via facilitated diffusion
   glycerone (s_4167) ⇌ glycerone (s_0771)  (cytoplasm)

151. N-acetyl-L-glutamate transport
   N-acetyl-L-glutamate (s_4172) ⇌ N-acetyl-L-glutamate (s_4173)  (cytoplasm)
   Note: added after the Biolog update (PR #149); N-acetyl-L-glutamate_N Source

152. Lipoamide transport via proton symport
   H+ (s_0796) + lipoamide (s_4174) ⇌ H+ (s_0794) + lipoamide (s_4175)  (cytoplasm)

153. L-methionine S-oxide transport via diffusion (extracellular)
   L-Methionine S-oxide (s_4176) ⇌ L-Methionine S-oxide (s_3837)  (cytoplasm)

154. Cysteamine transport via proton antiport
   H+ (s_0796) + cysteamine (s_4074) ⇌ H+ (s_0794) + cysteamine (s_4073)  (cytoplasm)

155. Ca(2+) transport
   H+ (s_0796) + Ca(2+) (s_4199) ⇌ H+ (s_0794) + Ca(2+) (s_3880)  (cytoplasm)
   Genes: SMF1 [YOL122C]
   Note: added for BiomassUpdate (PR #174)

156. chloride transport
   chloride (s_4200) ⇌ chloride (s_3778)  (cytoplasm)
   Genes: BOR1 [YNL275W]
   Note: added for BiomassUpdate (PR #174)

157. Cu2(+) transport
   H+ (s_0796) + Cu2(+) (s_4201) ⇌ H+ (s_0794) + Cu2(+) (s_4019)  (cytoplasm)
   Genes: SMF1 [YOL122C]
   Note: added for BiomassUpdate (PR #174)

158. Mn(2+) transport
   H+ (s_0796) + Mn(2+) (s_4202) ⇌ H+ (s_0794) + Mn(2+) (s_3801)  (cytoplasm)
   Genes: ALR1 [YOL130W]
   Note: added for BiomassUpdate (PR #174)

159. Zn(2+) transport
   H+ (s_0796) + Zn(2+) (s_4203) ⇌ H+ (s_0794) + Zn(2+) (s_3822)  (cytoplasm)
   Genes: ZRT1 [YGL255W] or ZRT2 [YLR130C]
   Note: added for BiomassUpdate (PR #174)

160. Mg(2+) transport
   H+ (s_0796) + Mg(2+) (s_4204) ⇌ H+ (s_0794) + Mg(2+) (s_4013)  (cytoplasm)
   Genes: HIP1 [YGR191W] or ALR1 [YOL130W]
   Note: added for BiomassUpdate (PR #174)

161. ethyl hexanoate transport
   ethyl hexanoate (s_4221) ⇌ ethyl hexanoate (s_4226)  (cytoplasm)
   Note: added for FA ester pathways (PR #190)

162. ethyl octanoate transport
   ethyl octanoate (s_4222) ⇌ ethyl octanoate (s_4227)  (cytoplasm)
   Note: added for FA ester pathways (PR #190)

163. ethyl butanoate transport
   ethyl butanoate (s_4223) ⇌ ethyl butanoate (s_4228)  (cytoplasm)
   Note: added for FA ester pathways (PR #190)

164. hexyl acetate transport
   hexyl acetate (s_4224) → hexyl acetate (s_4229)  (cytoplasm)
   Note: added for FA ester pathways (PR #190)

165. ethyl decanoate transport
   ethyl decanoate (s_4225) → ethyl decanoate (s_4230)  (cytoplasm)
   Note: added for FA ester pathways (PR #190)

166. propanal transport, cytosol
   propanal (s_4232) ⇌ propanal (s_4236)  (cytoplasm)
   Note: added for FA ester pathways (PR #190)

167. 1-propyl alcohol transport, cytosol
   propanol (s_4233) ⇌ propanol (s_4237)  (cytoplasm)
   Note: added for FA ester pathways (PR #190)

168. methional transport, cytosol
   methional (s_4238) ⇌ methional (s_4242)  (cytoplasm)
   Note: added for FA ester pathways (PR #190)

169. methionol transport, cytosol
   methionol (s_4239) ⇌ methionol (s_4243)  (cytoplasm)
   Note: added for FA ester pathways (PR #190)

170. (4-hydroxyphenyl)acetaldehyde transport, cytosol
   (4-hydroxyphenyl)acetaldehyde (s_4244) ⇌ (4-hydroxyphenyl)acetaldehyde (s_4248)  (cytoplasm)
   Note: added for FA ester pathways (PR #190)

171. tyrosol transport, cytosol
   tyrosol (s_4245) ⇌ tyrosol (s_4249)  (cytoplasm)
   Note: added for FA ester pathways (PR #190)

172. tyrosyl acetate transport
   tyrosyl acetate (s_4254) → tyrosyl acetate (s_4255)  (cytoplasm)
   Note: added for FA ester pathways (PR #190)

173. methionyl acetate transport
   methionyl acetate (s_4256) → methionyl acetate (s_4257)  (cytoplasm)
   Note: added for FA ester pathways (PR #190)

174. propyl acetate transport
   propyl acetate (s_4258) → propyl acetate (s_4259)  (cytoplasm)
   Note: added for FA ester pathways (PR #190)

175. ethyl-(2S)-lactate transport
   ethyl (2S)-lactate (s_4271) ⇌ ethyl (2S)-lactate (s_4270)  (cytoplasm)
   Note: Volatile esters and polyphosphate curation (PR #337)

176. ethyl-(2R)-lactate transport
   ethyl (2R)-lactate (s_4273) ⇌ ethyl (2R)-lactate (s_4272)  (cytoplasm)
   Note: Volatile esters and polyphosphate curation (PR #337)

177. diethyl-succinate transport
   diethyl succinate (s_4274) ⇌ diethyl succinate (s_4275)  (cytoplasm)
   Note: Volatile esters and polyphosphate curation (PR #337)

178. monoethyl-succinate transport
   monoethyl succinate (s_4276) ⇌ monoethyl succinate (s_4277)  (cytoplasm)
   Note: Volatile esters and polyphosphate curation (PR #337)

179. ethyl-benzoate transport
   ethyl benzoate (s_4278) ⇌ ethyl benzoate (s_4279)  (cytoplasm)
   Note: Volatile esters and polyphosphate curation (PR #337)

180. ethyl-pyruvate transport
   ethyl pyruvate (s_4280) ⇌ ethyl pyruvate (s_4281)  (cytoplasm)
   Note: Volatile esters and polyphosphate curation (PR #337)

181. benzyl-acetate transport
   benzyl acetate (s_4288) ⇌ benzyl acetate (s_4289)  (cytoplasm)
   Note: Volatile esters and polyphosphate curation (PR #337)

182. ethyl-isobutyrate transport
   ethyl isobutyrate (s_4286) ⇌ ethyl isobutyrate (s_4287)  (cytoplasm)
   Note: Volatile esters and polyphosphate curation (PR #337)

183. ethyl-2-methylbutyrate transport
   ethyl 2-methylbutyrate (s_4283) ⇌ ethyl 2-methylbutyrate (s_4284)  (cytoplasm)
   Note: Volatile esters and polyphosphate curation (PR #337)